Pathway: Integrated stress response (ISR) signaling pathway - Maribacter sp. MJ134
KEGG pathway mare04156
Organism: Maribacter sp. MJ134 (Prokaryotes > Bacteria > Bacteroidota > Maribacter)
The steps and any description are KEGG's general ones. This genome's genes are matched to them by orthology.
Only part of this genome's gene assignments is listed here.
Class: Cellular Processes > Cell growth and death

Genes:
- dnaK (EJ994_06385): molecular chaperone DnaK [K04043]
- groL (EJ994_16395): chaperonin GroEL [K04077; EC 5.6.1.7]
- htpG (EJ994_01815): molecular chaperone HtpG [K04079]
